# Biosynthesis of nucleotide sugars - Francisella hispaniensis FSC454
KEGG pathway fhi01250
Organism: Francisella hispaniensis FSC454 (Prokaryotes > Bacteria > other Gammaproteobacteria > Francisella)
Projected from a reference pathway through KEGG orthologs, so not all of it need apply to this organism.
Class: Pathway map

## UDP-MurNAc biosynthesis, Fru-6P => UDP-MurNAc (module M00995, complete in this genome)
(1) D-Fructose 6-phosphate => D-Glucosamine 6-phosphate. L-Glutamine + D-Fructose 6-phosphate <=> L-Glutamate + D-Glucosamine 6-phosphate (R00768, EC 2.6.1.16). Catalysed by glutamine---fructose-6-phosphate transaminase (isomerizing): FSC454_02235, FSC454_06155.
(2) D-Glucosamine 6-phosphate => alpha-D-Glucosamine 1-phosphate. alpha-D-Glucosamine 1-phosphate <=> D-Glucosamine 6-phosphate (R02060, EC 5.4.2.10). Catalysed by phosphoglucosamine mutase: FSC454_08415.
(3) alpha-D-Glucosamine 1-phosphate => N-Acetyl-alpha-D-glucosamine 1-phosphate. Acetyl-CoA + alpha-D-Glucosamine 1-phosphate <=> CoA + N-Acetyl-alpha-D-glucosamine 1-phosphate (R05332, EC 2.3.1.157). Catalysed by bifunctional UDP-N-acetylglucosamine pyrophosphorylase / glucosamine-1-phosphate N-acetyltransferase: FSC454_02230.
(4) N-Acetyl-alpha-D-glucosamine 1-phosphate => UDP-N-acetyl-alpha-D-glucosamine. UTP + N-Acetyl-alpha-D-glucosamine 1-phosphate <=> Diphosphate + UDP-N-acetyl-alpha-D-glucosamine (R00416, EC 2.7.7.23). Catalysed by bifunctional UDP-N-acetylglucosamine pyrophosphorylase / glucosamine-1-phosphate N-acetyltransferase: FSC454_02230.
(5) UDP-N-acetyl-alpha-D-glucosamine => UDP-N-acetyl-3-(1-carboxyvinyl)-D-glucosamine. Phosphoenolpyruvate + UDP-N-acetyl-alpha-D-glucosamine <=> UDP-N-acetyl-3-(1-carboxyvinyl)-D-glucosamine + Orthophosphate (R00660, EC 2.5.1.7). Catalysed by UDP-N-acetylglucosamine 1-carboxyvinyltransferase: FSC454_02075.
(6) UDP-N-acetyl-3-(1-carboxyvinyl)-D-glucosamine => UDP-N-acetylmuramate. UDP-N-acetylmuramate + NAD+ <=> UDP-N-acetyl-3-(1-carboxyvinyl)-D-glucosamine + NADH + H+ (R03191, EC 1.3.1.98). Catalysed by UDP-N-acetylmuramate dehydrogenase: FSC454_02080. Alternatively: UDP-N-acetylmuramate + NADP+ <=> UDP-N-acetyl-3-(1-carboxyvinyl)-D-glucosamine + NADPH + H+ (R03192, EC 1.3.1.98). Catalysed by UDP-N-acetylmuramate dehydrogenase: FSC454_02080.

## CMP-KDO biosynthesis, ribulose-5P => CMP-KDO (module M00063, complete in this genome)
(1) D-Ribulose 5-phosphate => D-Arabinose 5-phosphate. D-Arabinose 5-phosphate <=> D-Ribulose 5-phosphate (R01530, EC 5.3.1.13). Catalysed by arabinose-5-phosphate isomerase: FSC454_03810.
(2) D-Arabinose 5-phosphate => 3-Deoxy-D-manno-octulosonate 8-phosphate. 3-Deoxy-D-manno-octulosonate 8-phosphate + Orthophosphate <=> Phosphoenolpyruvate + D-Arabinose 5-phosphate + H2O (R03254, EC 2.5.1.55). Catalysed by 2-dehydro-3-deoxyphosphooctonate aldolase (KDO 8-P synthase): FSC454_02730.
(3) 3-Deoxy-D-manno-octulosonate 8-phosphate => 3-Deoxy-D-manno-octulosonate. 3-Deoxy-D-manno-octulosonate 8-phosphate + H2O <=> 3-Deoxy-D-manno-octulosonate + Orthophosphate (R03350, EC 3.1.3.45). Catalysed by 3-deoxy-D-manno-octulosonate 8-phosphate phosphatase (KDO 8-P phosphatase): FSC454_05755.
(4) 3-Deoxy-D-manno-octulosonate => CMP-3-deoxy-D-manno-octulosonate. CTP + 3-Deoxy-D-manno-octulosonate <=> Diphosphate + CMP-3-deoxy-D-manno-octulosonate (R03351, EC 2.7.7.38). Catalysed by 3-deoxy-manno-octulosonate cytidylyltransferase (CMP-KDO synthetase): FSC454_06805.

## UDP-Glc biosynthesis, Glc => UDP-Glc (module M00549, complete in this genome)
(1) alpha-D-Glucose => alpha-D-Glucose 6-phosphate. ATP + alpha-D-Glucose <=> ADP + alpha-D-Glucose 6-phosphate (R01786, EC 2.7.1.2). Catalysed by glucokinase: FSC454_02120; glucokinase: FSC454_02760, FSC454_02765, FSC454_05185.
(2) alpha-D-Glucose 6-phosphate => D-Glucose 1-phosphate. D-Glucose 1-phosphate <=> alpha-D-Glucose 6-phosphate (R00959, EC 5.4.2.2). Catalysed by phosphoglucomutase: FSC454_02380.
(3) D-Glucose 1-phosphate => UDP-glucose. UTP + D-Glucose 1-phosphate <=> Diphosphate + UDP-glucose (R00289, EC 2.7.7.9). Catalysed by UTP--glucose-1-phosphate uridylyltransferase: FSC454_06455.

## GDP-Man biosynthesis, Fru-6P => GDP-Man (module M01000, complete in this genome)
(1) D-Fructose 6-phosphate <=> D-Mannose 6-phosphate. D-Mannose 6-phosphate <=> D-Fructose 6-phosphate (R00772, EC 5.3.1.8). Catalysed by mannose-6-phosphate isomerase: FSC454_01885.
(2) D-Mannose 6-phosphate <=> D-Mannose 1-phosphate (R01818, EC 5.4.2.8). Catalysed by phosphomannomutase: FSC454_07310.
(3) D-Mannose 1-phosphate => GDP-mannose. GTP + D-Mannose 1-phosphate <=> Diphosphate + GDP-mannose (R00885, EC 2.7.7.13). Catalysed by mannose-1-phosphate guanylyltransferase: FSC454_07315.

## GDP-L-Fuc biosynthesis, GDP-Man => GDP-L-Fuc (module M01016, complete in this genome)
(1) GDP-mannose => GDP-4-dehydro-6-deoxy-D-mannose. GDP-mannose <=> GDP-4-dehydro-6-deoxy-D-mannose + H2O (R00888, EC 4.2.1.47). Catalysed by GDPmannose 4,6-dehydratase: FSC454_03870.
(2) GDP-4-dehydro-6-deoxy-D-mannose => GDP-L-fucose. GDP-L-fucose + NADP+ <=> GDP-4-dehydro-6-deoxy-D-mannose + NADPH + H+ (R05692, EC 1.1.1.271). Catalysed by GDP-L-fucose synthase: FSC454_03875.

## UDP-GalNAcA biosynthesis, UDP-GlcNAc => UDP-GalNAcA (module M01036, partly present)
(1) UDP-N-acetyl-alpha-D-glucosamine => UDP-N-acetyl-2-amino-2-deoxy-D-glucuronate. Reaction R00421. No gene is listed for this step.
(2) UDP-N-acetyl-2-amino-2-deoxy-D-glucuronate <=> UDP-N-acetyl-D-galactosaminuronic acid (R08706, EC 5.1.3.45). Catalysed by UDP-N-acetylglucosamine/UDP-N-acetyl-alpha-D-glucosaminouronate 4-epimerase: FSC454_07360.
(3) From the substrate of step 1: UDP-N-acetyl-alpha-D-glucosamine <=> UDP-N-acetyl-D-galactosamine (R00418, EC 5.1.3.7). Catalysed by UDP-N-acetylglucosamine/UDP-N-acetyl-alpha-D-glucosaminouronate 4-epimerase: FSC454_07360.
(4) UDP-N-acetyl-D-galactosamine => UDP-N-acetyl-D-galactosaminuronic acid. Reaction R06894. No gene is listed for this step.

## Further reactions
  UDP-N-acetyl-alpha-D-glucosamine => UDP-2-acetamido-4-dehydro-2,6-dideoxyglucose. UDP-N-acetyl-alpha-D-glucosamine <=> UDP-2-acetamido-4-dehydro-2,6-dideoxyglucose + H2O (R10266, EC 4.2.1.135). Catalysed by UDP-N-acetylglucosamine 4,6-dehydratase: FSC454_07385.
  Sedoheptulose 7-phosphate <=> D-glycero-beta-D-manno-Heptose 7-phosphate (R05645, EC 5.3.1.28). Catalysed by D-sedoheptulose 7-phosphate isomerase: FSC454_00415.
  Sedoheptulose 7-phosphate <=> D-glycero-alpha-D-manno-Heptose 7-phosphate (R09769, EC 5.3.1.28). Catalysed by D-sedoheptulose 7-phosphate isomerase: FSC454_00415.
  1,6-Anhydro-N-acetyl-beta-muramate => N-Acetylmuramic acid 6-phosphate. ATP + 1,6-Anhydro-N-acetyl-beta-muramate + H2O <=> ADP + N-Acetylmuramic acid 6-phosphate (R12755, EC 2.7.1.170). Catalysed by anhydro-N-acetylmuramic acid kinase: FSC454_03270.
  UDP-glucose => UDP-glucuronate. UDP-glucose + H2O + 2 NAD+ <=> UDP-glucuronate + 2 NADH + 2 H+ (R00286, EC 1.1.1.22). Catalysed by UDPglucose 6-dehydrogenase: FSC454_03840.
  myo-Inositol => D-Glucuronate. myo-Inositol + Oxygen <=> D-Glucuronate + H2O (R01184, EC 1.13.99.1). Catalysed by inositol oxygenase: FSC454_05650.
  alpha-D-Galactose 1-phosphate => UDP-alpha-D-galactose. UDP-glucose + alpha-D-Galactose 1-phosphate <=> D-Glucose 1-phosphate + UDP-alpha-D-galactose (R00955, EC 2.7.7.12). Catalysed by UDPglucose--hexose-1-phosphate uridylyltransferase: FSC454_06790.
  UDP-glucose <=> UDP-alpha-D-galactose (R00291, EC 5.1.3.2). Catalysed by UDP-glucose 4-epimerase: FSC454_03825, FSC454_03845.
  D-Glucose 1-phosphate => ADP-glucose. ATP + D-Glucose 1-phosphate <=> Diphosphate + ADP-glucose (R00948, EC 2.7.7.27). Catalysed by glucose-1-phosphate adenylyltransferase: FSC454_02385.
  alpha-D-Glucose 6-phosphate <=> D-Fructose 6-phosphate (R13199, EC 5.3.1.9). Catalysed by glucose-6-phosphate isomerase: FSC454_06910.
  D-Fructose => D-Fructose 6-phosphate. ATP + D-Fructose <=> ADP + D-Fructose 6-phosphate (R00760, EC 2.7.1.4). Catalysed by fructokinase: FSC454_02975.

## Modules complete in this genome
  CMP-KDO biosynthesis, ribulose-5P => CMP-KDO (M00063)
  UDP-Glc biosynthesis, Glc => UDP-Glc (M00549)
  UDP-GlcNAc biosynthesis, prokaryotes, Fru-6P => UDP-GlcNAc (M00909)
  UDP-MurNAc biosynthesis, Fru-6P => UDP-MurNAc (M00995)
  GDP-L-Fuc biosynthesis, GDP-Man => GDP-L-Fuc (M01016)
  GDP-Man biosynthesis, Fru-6P => GDP-Man (M01000)
